Metabolic pathways - Flavobacterium enshiense (part 2 of 5)
KEGG pathway feh01100
Organism: Flavobacterium enshiense (Prokaryotes > Bacteria > Bacteroidota > Flavobacterium)
Derived from the reference map by orthology, which does not show that the pathway is active here.

[Biotin biosynthesis, pimeloyl-ACP/CoA => biotin (module M00123, complete in this genome)]
(3) 8-Amino-7-oxononanoate <=> 7,8-Diaminononanoate. S-Adenosyl-L-methionine + 8-Amino-7-oxononanoate <=> S-Adenosyl-4-methylthio-2-oxobutanoate + 7,8-Diaminononanoate (R03231, EC 2.6.1.62). Catalysed by adenosylmethionine---8-amino-7-oxononanoate aminotransferase: bioA (LZF87_02340).
(4) 7,8-Diaminononanoate <=> Dethiobiotin. ATP + 7,8-Diaminononanoate + CO2 <=> ADP + Orthophosphate + Dethiobiotin (R03182, EC 6.3.3.3). Catalysed by dethiobiotin synthetase: bioD (LZF87_02345).
(5) Dethiobiotin <=> Biotin. Dethiobiotin + Sulfur donor + 2 S-Adenosyl-L-methionine + 2 e- + 2 H+ <=> Biotin + 2 L-Methionine + 2 5'-Deoxyadenosine (R01078, EC 2.8.1.6). Catalysed by biotin synthase: bioB (LZF87_02325).

[Adenine ribonucleotide biosynthesis, IMP => ADP,ATP (module M00049, complete in this genome)]
(1) IMP <=> N6-(1,2-Dicarboxyethyl)-AMP. GTP + IMP + L-Aspartate <=> GDP + Orthophosphate + N6-(1,2-Dicarboxyethyl)-AMP (R01135, EC 6.3.4.4). Catalysed by adenylosuccinate synthase: LZF87_07780.
(2) N6-(1,2-Dicarboxyethyl)-AMP <=> AMP. N6-(1,2-Dicarboxyethyl)-AMP <=> Fumarate + AMP (R01083, EC 4.3.2.2). Catalysed by adenylosuccinate lyase: purB.
(3) AMP <=> ADP. ATP + AMP <=> 2 ADP (R00127, EC 2.7.4.3). Catalysed by adenylate kinase: LZF87_06080.
(4) ADP <=> ATP. ATP + NDP <=> ADP + Nucleoside triphosphate (R00331, EC 2.7.4.6). Catalysed by nucleoside-diphosphate kinase: LZF87_07440.

[CMP-KDO biosynthesis, ribulose-5P => CMP-KDO (module M00063, complete in this genome)]
(1) D-Ribulose 5-phosphate <=> D-Arabinose 5-phosphate. D-Arabinose 5-phosphate <=> D-Ribulose 5-phosphate (R01530, EC 5.3.1.13). Catalysed by arabinose-5-phosphate isomerase: LZF87_06725.
(2) D-Arabinose 5-phosphate <=> 3-Deoxy-D-manno-octulosonate 8-phosphate. 3-Deoxy-D-manno-octulosonate 8-phosphate + Orthophosphate <=> Phosphoenolpyruvate + D-Arabinose 5-phosphate + H2O (R03254, EC 2.5.1.55). Catalysed by 2-dehydro-3-deoxyphosphooctonate aldolase (KDO 8-P synthase): kdsA (LZF87_13265).
(3) 3-Deoxy-D-manno-octulosonate 8-phosphate <=> 3-Deoxy-D-manno-octulosonate. 3-Deoxy-D-manno-octulosonate 8-phosphate + H2O <=> 3-Deoxy-D-manno-octulosonate + Orthophosphate (R03350, EC 3.1.3.45). Catalysed by 3-deoxy-D-manno-octulosonate 8-phosphate phosphatase (KDO 8-P phosphatase): LZF87_11305.
(4) 3-Deoxy-D-manno-octulosonate <=> CMP-3-deoxy-D-manno-octulosonate. CTP + 3-Deoxy-D-manno-octulosonate <=> Diphosphate + CMP-3-deoxy-D-manno-octulosonate (R03351, EC 2.7.7.38). Catalysed by 3-deoxy-manno-octulosonate cytidylyltransferase (CMP-KDO synthetase): kdsB (LZF87_10810).

[Histidine degradation, histidine => N-formiminoglutamate => glutamate (module M00045, complete in this genome)]
(1) L-Histidine <=> Urocanate. L-Histidine <=> Urocanate + Ammonia (R01168, EC 4.3.1.3). Catalysed by histidine ammonia-lyase: LZF87_02290, hutH (LZF87_11970).
(2) Urocanate <=> 4-Imidazolone-5-propanoate. 4-Imidazolone-5-propanoate <=> Urocanate + H2O (R02914, EC 4.2.1.49). Catalysed by urocanate hydratase: LZF87_00345.
(3) 4-Imidazolone-5-propanoate <=> N-Formimino-L-glutamate. 4-Imidazolone-5-propanoate + H2O <=> N-Formimino-L-glutamate (R02288, EC 3.5.2.7). Catalysed by imidazolonepropionase: hutI (LZF87_09630).
(4) N-Formimino-L-glutamate <=> N-Formyl-L-glutamate. Reaction R02286. No gene is listed for this step.
(5) N-Formyl-L-glutamate <=> L-Glutamate. Reaction R00525. No gene is listed for this step.
Alternative to steps 4-5: N-Formimino-L-glutamate <=> L-Glutamate. N-Formimino-L-glutamate + H2O <=> L-Glutamate + Formamide (R02285, EC 3.5.3.8). Catalysed by formiminoglutamase: LZF87_09620.

[Glycine cleavage system (module M00621, complete in this genome)]
(1) Glycine + Lipoylprotein <=> [Protein]-S8-aminomethyldihydrolipoyllysine + CO2 (R03425, EC 1.4.4.2). Catalysed by glycine cleavage system P protein (glycine dehydrogenase): gcvP (LZF87_06010).
(2) [Protein]-S8-aminomethyldihydrolipoyllysine + Tetrahydrofolate <=> Dihydrolipoylprotein + 5,10-Methylenetetrahydrofolate + Ammonia (R04125, EC 2.1.2.10). Catalysed by glycine cleavage system T protein (aminomethyltransferase): gcvT (LZF87_12000).
(3) Dihydrolipoylprotein <=> Lipoylprotein. Dihydrolipoylprotein + NAD+ <=> Lipoylprotein + NADH + H+ (R03815, EC 1.8.1.4). Catalysed by dihydrolipoyl dehydrogenase: lpdA (LZF87_09430), lpdA (LZF87_11450).
(4) From the substrate of step 2: Glycine + Tetrahydrofolate <=> Ammonia + 5,10-Methylenetetrahydrofolate. Glycine + Tetrahydrofolate + NAD+ <=> 5,10-Methylenetetrahydrofolate + Ammonia + CO2 + NADH + H+ (R01221, EC 1.4.1.27). Catalysed by glycine cleavage system P protein (glycine dehydrogenase): gcvP; dihydrolipoyl dehydrogenase: lpdA; glycine cleavage system T protein (aminomethyltransferase): gcvT; glycine cleavage system H protein: gcvH (LZF87_01570).

[Fatty acid biosynthesis, initiation (module M00082, complete in this genome)]
(1) Acetyl-CoA <=> Malonyl-CoA. ATP + Acetyl-CoA + HCO3- <=> ADP + Orthophosphate + Malonyl-CoA (R00742, EC 6.4.1.2). Catalysed by acetyl-CoA carboxylase, biotin carboxylase subunit: accC (LZF87_04195); acetyl-CoA carboxylase carboxyl transferase subunit alpha: LZF87_13990; acetyl-CoA carboxylase carboxyl transferase subunit beta: accD (LZF87_05285); acetyl-CoA carboxylase biotin carboxyl carrier protein: accB (LZF87_04190).
(2) Malonyl-CoA <=> Malonyl-[acyl-carrier protein]. Malonyl-CoA + Acyl-carrier protein <=> CoA + Malonyl-[acyl-carrier protein] (R01626, EC 2.3.1.39). Catalysed by [acyl-carrier-protein] S-malonyltransferase: fabD (LZF87_01260).
(3) From the substrate of step 1: Acetyl-CoA <=> Acetyl-[acyl-carrier protein]. Reaction R01624. No gene is listed for this step.
(4) Acetyl-[acyl-carrier protein] + Malonyl-[acyl-carrier protein] <=> Acetoacetyl-[acp]. Reaction R04355 (LZF87_02200, LZF87_02215, LZF87_02275, fabF), as in step 1 of module M00083.
Alternative to steps 3-4: Acetyl-CoA + Malonyl-[acyl-carrier protein] <=> Acetoacetyl-[acp]. Acetyl-CoA + Malonyl-[acyl-carrier protein] <=> Acetoacetyl-[acp] + CoA + CO2 (R10707, EC 2.3.1.180). Catalysed by 3-oxoacyl-[acyl-carrier-protein] synthase III: LZF87_02255, LZF87_04185, LZF87_06005, LZF87_06845.

[dTDP-L-Rha biosynthesis, Glc-1P => dTDP-L-Rha (module M00793, complete in this genome)]
(1) D-Glucose 1-phosphate <=> dTDP-glucose. dTTP + D-Glucose 1-phosphate <=> Diphosphate + dTDP-glucose (R02328, EC 2.7.7.24). Catalysed by glucose-1-phosphate thymidylyltransferase: rfbA (LZF87_03310), LZF87_03525.
(2) dTDP-glucose <=> dTDP-4-oxo-6-deoxy-D-glucose. dTDP-glucose <=> dTDP-4-oxo-6-deoxy-D-glucose + H2O (R06513, EC 4.2.1.46). Catalysed by dTDP-glucose 4,6-dehydratase: rfbB (LZF87_03305), LZF87_03375.
(3) dTDP-4-oxo-6-deoxy-D-glucose <=> dTDP-4-dehydro-beta-L-rhamnose (R06514, EC 5.1.3.13). Catalysed by dTDP-4-dehydrorhamnose 3,5-epimerase: rfbC (LZF87_03315).
(4) dTDP-4-dehydro-beta-L-rhamnose <=> dTDP-L-rhamnose. dTDP-L-rhamnose + NADP+ <=> dTDP-4-dehydro-beta-L-rhamnose + NADPH + H+ (R02777, EC 1.1.1.133). Catalysed by dTDP-4-dehydrorhamnose reductase: rfbD (LZF87_03320).

[Lipoic acid biosynthesis, plants and bacteria, octanoyl-ACP => dihydrolipoyl-E2/H (module M00881, complete in this genome)]
(1) Octanoyl-[acp] <=> [Lipoyl-carrier protein E2]-N6-octanoyl-L-lysine. Octanoyl-[acp] + Lipoyl-carrier protein E2 <=> [Lipoyl-carrier protein E2]-N6-octanoyl-L-lysine + Acyl-carrier protein (R12427, EC 2.3.1.181). Catalysed by lipoyl(octanoyl) transferase: lipB (LZF87_00265).
(2) [Lipoyl-carrier protein E2]-N6-octanoyl-L-lysine <=> Enzyme N6-(dihydrolipoyl)lysine. [Lipoyl-carrier protein E2]-N6-octanoyl-L-lysine + [Fe-S] cluster scaffold protein carrying a [4Fe-4S]2+ cluster + 2 S-Adenosyl-L-methionine + 2 Reduced [2Fe-2S] ferredoxin + 8 H+ <=> Enzyme N6-(dihydrolipoyl)lysine + [Fe-S] cluster scaffold protein + 2 Hydrogen sulfide + 4 Fe2+ + 2 L-Methionine + 2 5'-Deoxyadenosine + 2 Oxidized [2Fe-2S] ferredoxin (R12423, EC 2.8.1.8). Catalysed by lipoyl synthase: lipA (LZF87_06955).
(3) From the substrate of step 1: Octanoyl-[acp] <=> [Glycine cleavage system H]-N6-octanoyl-L-lysine. Octanoyl-[acp] + Glycine cleavage system H <=> [Glycine cleavage system H]-N6-octanoyl-L-lysine + Acyl-carrier protein (R12428, EC 2.3.1.181). Catalysed by lipoyl(octanoyl) transferase: lipB.
(4) [Glycine cleavage system H]-N6-octanoyl-L-lysine <=> Dihydrolipoylprotein. [Glycine cleavage system H]-N6-octanoyl-L-lysine + [Fe-S] cluster scaffold protein carrying a [4Fe-4S]2+ cluster + 2 S-Adenosyl-L-methionine + 2 Reduced [2Fe-2S] ferredoxin + 8 H+ <=> Dihydrolipoylprotein + [Fe-S] cluster scaffold protein + 2 Hydrogen sulfide + 4 Fe2+ + 2 L-Methionine + 2 5'-Deoxyadenosine + 2 Oxidized [2Fe-2S] ferredoxin (R12424, EC 2.8.1.8). Catalysed by lipoyl synthase: lipA.

[UDP-GalNAcA biosynthesis, UDP-GlcNAc => UDP-GalNAcA (module M01036, complete in this genome)]
(1) UDP-N-acetyl-alpha-D-glucosamine <=> UDP-N-acetyl-2-amino-2-deoxy-D-glucuronate. UDP-N-acetyl-alpha-D-glucosamine + 2 NAD+ + H2O <=> UDP-N-acetyl-2-amino-2-deoxy-D-glucuronate + 2 NADH + 2 H+ (R00421, EC 1.1.1.136). Catalysed by UDP-N-acetyl-D-glucosamine/UDP-N-acetyl-D-galactosamine dehydrogenase: LZF87_06425.
(2) UDP-N-acetyl-2-amino-2-deoxy-D-glucuronate <=> UDP-N-acetyl-D-galactosaminuronic acid (R08706, EC 5.1.3.45). Catalysed by UDP-N-acetylglucosamine/UDP-N-acetyl-alpha-D-glucosaminouronate 4-epimerase: LZF87_06415.
(3) From the substrate of step 1: UDP-N-acetyl-alpha-D-glucosamine <=> UDP-N-acetyl-D-galactosamine (R00418, EC 5.1.3.7). Catalysed by UDP-N-acetylglucosamine/UDP-N-acetyl-alpha-D-glucosaminouronate 4-epimerase: LZF87_06415.
(4) UDP-N-acetyl-D-galactosamine <=> UDP-N-acetyl-D-galactosaminuronic acid. UDP-N-acetyl-D-galactosamine + 2 NAD+ + H2O <=> UDP-N-acetyl-D-galactosaminuronic acid + 2 NADH + 2 H+ (R06894, EC 1.1.1.-). Catalysed by UDP-N-acetyl-D-glucosamine/UDP-N-acetyl-D-galactosamine dehydrogenase: LZF87_06425.

[C10-C20 isoprenoid biosynthesis, bacteria (module M00364, complete in this genome)]
(1) Dimethylallyl diphosphate + Isopentenyl diphosphate <=> Geranyl diphosphate. Dimethylallyl diphosphate + Isopentenyl diphosphate <=> Diphosphate + Geranyl diphosphate (R01658, EC 2.5.1.1). Catalysed by geranylgeranyl diphosphate synthase, type II: LZF87_04455.
(2) Geranyl diphosphate + Isopentenyl diphosphate <=> trans,trans-Farnesyl diphosphate. Geranyl diphosphate + Isopentenyl diphosphate <=> Diphosphate + trans,trans-Farnesyl diphosphate (R02003, EC 2.5.1.10). Catalysed by geranylgeranyl diphosphate synthase, type II: LZF87_04455.
(3) trans,trans-Farnesyl diphosphate + Isopentenyl diphosphate <=> Geranylgeranyl diphosphate. trans,trans-Farnesyl diphosphate + Isopentenyl diphosphate <=> Diphosphate + Geranylgeranyl diphosphate (R02061, EC 2.5.1.29). Catalysed by geranylgeranyl diphosphate synthase, type II: LZF87_04455.

[Phosphatidylethanolamine (PE) biosynthesis, PA => PS => PE (module M00093, complete in this genome)]
(1) Phosphatidate <=> CDP-diacylglycerol. CTP + Phosphatidate <=> Diphosphate + CDP-diacylglycerol (R01799, EC 2.7.7.41). Catalysed by phosphatidate cytidylyltransferase: LZF87_08085.
(2) CDP-diacylglycerol <=> Phosphatidylserine. CDP-diacylglycerol + L-Serine <=> CMP + Phosphatidylserine (R01800, EC 2.7.8.8). Catalysed by CDP-diacylglycerol---serine O-phosphatidyltransferase: LZF87_06695.
(3) Phosphatidylserine <=> Phosphatidylethanolamine. Phosphatidylserine <=> Phosphatidylethanolamine + CO2 (R02055, EC 4.1.1.65). Catalysed by phosphatidylserine decarboxylase: LZF87_08080.

[GDP-Man biosynthesis, Fru-6P => GDP-Man (module M01000, complete in this genome)]
(1) D-Fructose 6-phosphate <=> D-Mannose 6-phosphate. D-Mannose 6-phosphate <=> D-Fructose 6-phosphate (R00772, EC 5.3.1.8). Catalysed by mannose-6-phosphate isomerase: LZF87_06765.
(2) D-Mannose 6-phosphate <=> D-Mannose 1-phosphate (R01818, EC 5.4.2.8). Catalysed by phosphomannomutase: glmM (LZF87_08565).
(3) D-Mannose 1-phosphate <=> GDP-mannose. GTP + D-Mannose 1-phosphate <=> Diphosphate + GDP-mannose (R00885, EC 2.7.7.13). Catalysed by mannose-1-phosphate guanylyltransferase: LZF87_05815.

[Cysteine biosynthesis, serine => cysteine (module M00021, complete in this genome)]
(1) L-Serine <=> O-Acetyl-L-serine. L-Serine + Acetyl-CoA <=> O-Acetyl-L-serine + CoA (R00586, EC 2.3.1.30). Catalysed by serine O-acetyltransferase: LZF87_06655, LZF87_08680.
(2) O-Acetyl-L-serine + Hydrogen sulfide <=> L-Cysteine. O-Acetyl-L-serine + Hydrogen sulfide <=> L-Cysteine + Acetate (R00897, EC 2.5.1.47). Catalysed by cysteine synthase: cysK (LZF87_08685).

[Proline degradation, proline => glutamate (module M00970, complete in this genome)]
(1) L-Proline <=> (S)-1-Pyrroline-5-carboxylate. L-Proline + Quinone <=> (S)-1-Pyrroline-5-carboxylate + Hydroquinone (R01253, EC 1.5.5.2). Catalysed by proline dehydrogenase: LZF87_10755.
(2) (S)-1-Pyrroline-5-carboxylate <=> L-Glutamate 5-semialdehyde. L-Glutamate 5-semialdehyde <=> (S)-1-Pyrroline-5-carboxylate + H2O (R03314). Non-enzymatic.
(3) L-Glutamate 5-semialdehyde <=> L-Glutamate. L-Glutamate 5-semialdehyde + NADP+ + H2O <=> L-Glutamate + NADPH + H+ (R13148, EC 1.2.1.88). Catalysed by 1-pyrroline-5-carboxylate dehydrogenase: pruA (LZF87_01200).

[GDP-L-Fuc biosynthesis, GDP-Man => GDP-L-Fuc (module M01016, complete in this genome)]
(1) GDP-mannose <=> GDP-4-dehydro-6-deoxy-D-mannose. GDP-mannose <=> GDP-4-dehydro-6-deoxy-D-mannose + H2O (R00888, EC 4.2.1.47). Catalysed by GDPmannose 4,6-dehydratase: gmd (LZF87_07640).
(2) GDP-4-dehydro-6-deoxy-D-mannose <=> GDP-L-fucose. GDP-L-fucose + NADP+ <=> GDP-4-dehydro-6-deoxy-D-mannose + NADPH + H+ (R05692, EC 1.1.1.271). Catalysed by GDP-L-fucose synthase: LZF87_07645.

[Citrate cycle (TCA cycle, Krebs cycle) (module M00009, partly present)]
(1) Acetyl-CoA + Oxaloacetate <=> Citrate. Reaction R00351 (LZF87_06350), as in step 1 of module M00010.
(2) Citrate <=> Isocitrate. Reaction R01325 (LZF87_00080, LZF87_00085), as in step 2 of module M00010. Then: Reaction R01900 (LZF87_00080, LZF87_00085), as in step 2 of module M00010. Alternatively: Reaction R01324 (LZF87_00080, LZF87_00085), as in step 2 of module M00010.
(3) Isocitrate <=> 2-Oxoglutarate. Reaction R01899 (LZF87_13430), as in step 3 of module M00010. Then: Reaction R00268 (LZF87_13430), as in step 3 of module M00010. Alternatively: Reaction R00267 (LZF87_13430), as in step 3 of module M00010.
(4) 2-Oxoglutarate + Enzyme N6-(lipoyl)lysine => [Dihydrolipoyllysine-residue succinyltransferase] S-succinyldihydrolipoyllysine. 2-Oxoglutarate + Thiamin diphosphate <=> 3-Carboxy-1-hydroxypropyl-ThPP + CO2 (R00621, EC 1.2.4.2). Catalysed by 2-oxoglutarate dehydrogenase E1 component: LZF87_04470. Then: 3-Carboxy-1-hydroxypropyl-ThPP + Enzyme N6-(lipoyl)lysine <=> [Dihydrolipoyllysine-residue succinyltransferase] S-succinyldihydrolipoyllysine + Thiamin diphosphate (R03316, EC 1.2.4.2). Catalysed by 2-oxoglutarate dehydrogenase E1 component: LZF87_04470. Alternatively: 2-Oxoglutarate + Enzyme N6-(lipoyl)lysine <=> [Dihydrolipoyllysine-residue succinyltransferase] S-succinyldihydrolipoyllysine + CO2 (R01700, EC 1.2.4.2). Catalysed by 2-oxoglutarate dehydrogenase E1 component: LZF87_04470.
(5) [Dihydrolipoyllysine-residue succinyltransferase] S-succinyldihydrolipoyllysine => Succinyl-CoA + Enzyme N6-(dihydrolipoyl)lysine. Succinyl-CoA + Enzyme N6-(dihydrolipoyl)lysine <=> CoA + [Dihydrolipoyllysine-residue succinyltransferase] S-succinyldihydrolipoyllysine (R02570, EC 2.3.1.61). Catalysed by 2-oxoglutarate dehydrogenase E2 component (dihydrolipoamide succinyltransferase): LZF87_00375, odhB (LZF87_04475), LZF87_07335.
(6) Enzyme N6-(dihydrolipoyl)lysine <=> Enzyme N6-(lipoyl)lysine. Enzyme N6-(dihydrolipoyl)lysine + NAD+ <=> Enzyme N6-(lipoyl)lysine + NADH + H+ (R07618, EC 1.8.1.4). Catalysed by dihydrolipoyl dehydrogenase: lpdA.
(7) Succinyl-CoA <=> Succinate. ATP + Succinate + CoA <=> ADP + Orthophosphate + Succinyl-CoA (R00405, EC 6.2.1.5). Catalysed by succinyl-CoA synthetase alpha subunit: sucD (LZF87_10655); succinyl-CoA synthetase beta subunit: sucC (LZF87_13515).
(8) Succinate <=> Fumarate. Quinone + Succinate <=> Hydroquinone + Fumarate (R02164, EC 1.3.5.1). Catalysed by succinate dehydrogenase flavoprotein subunit: LZF87_04080; succinate dehydrogenase iron-sulfur subunit: LZF87_04085.
(9) Fumarate <=> (S)-Malate. (S)-Malate <=> Fumarate + H2O (R01082, EC 4.2.1.2). Catalysed by fumarate hydratase, class I: LZF87_03685; fumarate hydratase, class II: fumC (LZF87_09640).
(10) (S)-Malate <=> Oxaloacetate. (S)-Malate + NAD+ <=> Oxaloacetate + NADH + H+ (R00342, EC 1.1.1.37). Catalysed by malate dehydrogenase: mdh (LZF87_07995). Alternatively: (S)-Malate + Quinone <=> Oxaloacetate + Hydroquinone (R00361, EC 1.1.5.4). Catalysed by malate dehydrogenase (quinone): LZF87_07710.

[Reductive pentose phosphate cycle (Calvin cycle) (module M00165, partly present)]
(1) CO2 + D-Ribulose 1,5-bisphosphate <=> 3-Phospho-D-glycerate. Reaction R00024. No gene is listed for this step.
(2) 3-Phospho-D-glycerate <=> 3-Phospho-D-glyceroyl phosphate. ATP + 3-Phospho-D-glycerate <=> ADP + 3-Phospho-D-glyceroyl phosphate (R01512, EC 2.7.2.3). Catalysed by phosphoglycerate kinase: LZF87_03120.
(3) 3-Phospho-D-glyceroyl phosphate <=> D-Glyceraldehyde 3-phosphate. D-Glyceraldehyde 3-phosphate + Orthophosphate + NAD+ <=> 3-Phospho-D-glyceroyl phosphate + NADH + H+ (R01061, EC 1.2.1.12). Catalysed by glyceraldehyde 3-phosphate dehydrogenase (phosphorylating): LZF87_00050, gap (LZF87_06950), gap (LZF87_10085).
(4) D-Glyceraldehyde 3-phosphate <=> Glycerone phosphate (R01015, EC 5.3.1.1). Catalysed by triosephosphate isomerase (TIM): tpiA (LZF87_11295).
(5) D-Glyceraldehyde 3-phosphate + Glycerone phosphate <=> D-Fructose 1,6-bisphosphate. D-Fructose 1,6-bisphosphate <=> Glycerone phosphate + D-Glyceraldehyde 3-phosphate (R01068, EC 4.1.2.13). Catalysed by fructose-bisphosphate aldolase, class II: fbaA (LZF87_05290).
(6) D-Fructose 1,6-bisphosphate <=> D-Fructose 6-phosphate. D-Fructose 1,6-bisphosphate + H2O <=> D-Fructose 6-phosphate + Orthophosphate (R00762, EC 3.1.3.11). Catalysed by fructose-1,6-bisphosphatase I: fbp (LZF87_02095).
(7) D-Fructose 6-phosphate + D-Glyceraldehyde 3-phosphate <=> D-Erythrose 4-phosphate + D-Xylulose 5-phosphate. Reaction R01067 (LZF87_14010, LZF87_14015), as in step 1 of module M00007.
(8) D-Erythrose 4-phosphate + Glycerone phosphate <=> Sedoheptulose 1,7-bisphosphate. Sedoheptulose 1,7-bisphosphate <=> Glycerone phosphate + D-Erythrose 4-phosphate (R01829, EC 4.1.2.13). Catalysed by fructose-bisphosphate aldolase, class II: fbaA.
(9) From the product of step 7: D-Erythrose 4-phosphate + D-Fructose 6-phosphate <=> Sedoheptulose 7-phosphate + D-Glyceraldehyde 3-phosphate. Reaction R08575 (fsa), as in step 2 of module M00007.
(10) From the product of step 8: Sedoheptulose 1,7-bisphosphate <=> Sedoheptulose 7-phosphate. Reaction R01845. No gene is listed for this step.
(11) Sedoheptulose 7-phosphate + D-Glyceraldehyde 3-phosphate <=> D-Ribose 5-phosphate + D-Xylulose 5-phosphate. Reaction R01641 (LZF87_14010, LZF87_14015), as in step 3 of module M00007.
(12) D-Ribose 5-phosphate <=> D-Ribulose 5-phosphate. Reaction R01056 (rpiB), as in step 5 of module M00007.
(13) From the product of step 11: D-Xylulose 5-phosphate <=> D-Ribulose 5-phosphate. Reaction R01529 (rpe), as in step 4 of module M00007.
(14) D-Ribulose 5-phosphate <=> D-Ribulose 1,5-bisphosphate. Reaction R01523. No gene is listed for this step.

[Tetrahydrofolate biosynthesis, GTP => THF (module M00126, partly present)]
(1) GTP <=> Formamidopyrimidine nucleoside triphosphate. GTP + H2O <=> Formamidopyrimidine nucleoside triphosphate (R00428, EC 3.5.4.16). Catalysed by GTP cyclohydrolase IA: folE (LZF87_08025).
(2) Formamidopyrimidine nucleoside triphosphate <=> 2,5-Diaminopyrimidine nucleoside triphosphate. Formamidopyrimidine nucleoside triphosphate + H2O <=> 2,5-Diaminopyrimidine nucleoside triphosphate + Formate (R05046, EC 3.5.4.16). Catalysed by GTP cyclohydrolase IA: folE.
(3) 2,5-Diaminopyrimidine nucleoside triphosphate <=> 2,5-Diamino-6-(5'-triphosphoryl-3',4'-trihydroxy-2'-oxopentyl)-amino-4-oxopyrimidine (R05048, EC 3.5.4.16). Catalysed by GTP cyclohydrolase IA: folE.
(4) 2,5-Diamino-6-(5'-triphosphoryl-3',4'-trihydroxy-2'-oxopentyl)-amino-4-oxopyrimidine <=> 7,8-Dihydroneopterin 3'-triphosphate. 7,8-Dihydroneopterin 3'-triphosphate + H2O <=> 2,5-Diamino-6-(5'-triphosphoryl-3',4'-trihydroxy-2'-oxopentyl)-amino-4-oxopyrimidine (R04639, EC 3.5.4.16). Catalysed by GTP cyclohydrolase IA: folE.
(5) 7,8-Dihydroneopterin 3'-triphosphate <=> Dihydroneopterin phosphate. Reaction R04638. No gene is listed for this step.
(6) Dihydroneopterin phosphate <=> 7,8-Dihydroneopterin. Reaction R04621. No gene is listed for this step.
(7) 7,8-Dihydroneopterin <=> 6-(Hydroxymethyl)-7,8-dihydropterin. 7,8-Dihydroneopterin <=> Glycolaldehyde + 6-(Hydroxymethyl)-7,8-dihydropterin (R03504, EC 4.1.2.25). Catalysed by 7,8-dihydroneopterin aldolase/epimerase/oxygenase: folB (LZF87_03205).
(8) 6-(Hydroxymethyl)-7,8-dihydropterin <=> 6-Hydroxymethyl-7,8-dihydropterin diphosphate. Reaction R03503. No gene is listed for this step.
(9) From the product of step 7: 6-(Hydroxymethyl)-7,8-dihydropterin <=> Dihydropteroate. 6-(Hydroxymethyl)-7,8-dihydropterin + 4-Aminobenzoate <=> Dihydropteroate + H2O (R03066, EC 2.5.1.15). Catalysed by dihydropteroate synthase: folP (LZF87_11275).
(10) From the product of step 8: 6-Hydroxymethyl-7,8-dihydropterin diphosphate <=> Dihydropteroate. 6-Hydroxymethyl-7,8-dihydropterin diphosphate + 4-Aminobenzoate <=> Diphosphate + Dihydropteroate (R03067, EC 2.5.1.15). Catalysed by dihydropteroate synthase: folP.
(11) Dihydropteroate <=> Dihydrofolate. ATP + Dihydropteroate + L-Glutamate <=> ADP + Orthophosphate + Dihydrofolate (R02237, EC 6.3.2.12, 6.3.2.17). Catalysed by dihydrofolate synthase / folylpolyglutamate synthase: LZF87_05755.
(12) Dihydrofolate <=> Tetrahydrofolate. Tetrahydrofolate + NAD+ <=> Dihydrofolate + NADH + H+ (R00936, EC 1.5.1.3). Catalysed by dihydrofolate reductase: LZF87_05320. Alternatively: Tetrahydrofolate + NADP+ <=> Dihydrofolate + NADPH + H+ (R00939, EC 1.5.1.3). Catalysed by dihydrofolate reductase: LZF87_05320.

[KDO2-lipid A biosynthesis, Raetz pathway, LpxL-LpxM type (module M00060, partly present)]
(1) UDP-N-acetyl-alpha-D-glucosamine <=> UDP-3-O-(3-hydroxytetradecanoyl)-N-acetylglucosamine. (3R)-3-Hydroxytetradecanoyl-[acyl-carrier protein] + UDP-N-acetyl-alpha-D-glucosamine <=> Acyl-carrier protein + UDP-3-O-(3-hydroxytetradecanoyl)-N-acetylglucosamine (R04567, EC 2.3.1.129). Catalysed by UDP-N-acetylglucosamine acyltransferase: lpxA (LZF87_10675).
(2) UDP-3-O-(3-hydroxytetradecanoyl)-N-acetylglucosamine <=> UDP-3-O-(3-hydroxytetradecanoyl)-D-glucosamine. UDP-3-O-(3-hydroxytetradecanoyl)-N-acetylglucosamine + H2O <=> UDP-3-O-(3-hydroxytetradecanoyl)-D-glucosamine + Acetate (R04587, EC 3.5.1.108). Catalysed by UDP-3-O-[3-hydroxymyristoyl] N-acetylglucosamine deacetylase / 3-hydroxyacyl-[acyl-carrier-protein] dehydratase: LZF87_10680.
(3) UDP-3-O-(3-hydroxytetradecanoyl)-D-glucosamine <=> UDP-2,3-bis(3-hydroxytetradecanoyl)glucosamine. UDP-3-O-(3-hydroxytetradecanoyl)-D-glucosamine + (3R)-3-Hydroxytetradecanoyl-[acyl-carrier protein] <=> UDP-2,3-bis(3-hydroxytetradecanoyl)glucosamine + Acyl-carrier protein (R04550, EC 2.3.1.191). Catalysed by UDP-3-O-[3-hydroxymyristoyl] glucosamine N-acyltransferase: LZF87_10665, lpxD (LZF87_10685).
(4) UDP-2,3-bis(3-hydroxytetradecanoyl)glucosamine <=> Lipid X. UDP-2,3-bis(3-hydroxytetradecanoyl)glucosamine + H2O <=> UMP + Lipid X (R04549, EC 3.6.1.54). Catalysed by UDP-2,3-diacylglucosamine hydrolase: LZF87_02425.
(5) UDP-2,3-bis(3-hydroxytetradecanoyl)glucosamine + Lipid X <=> Lipid A disaccharide. UDP-2,3-bis(3-hydroxytetradecanoyl)glucosamine + Lipid X <=> UDP + Lipid A disaccharide (R04606, EC 2.4.1.182). Catalysed by lipid-A-disaccharide synthase: lpxB (LZF87_05215).
(6) Lipid A disaccharide <=> 2,3,2'3'-Tetrakis(3-hydroxytetradecanoyl)-D-glucosaminyl-1,6-beta-D-glucosamine 1,4'-bisphosphate. ATP + Lipid A disaccharide <=> ADP + 2,3,2'3'-Tetrakis(3-hydroxytetradecanoyl)-D-glucosaminyl-1,6-beta-D-glucosamine 1,4'-bisphosphate (R04657, EC 2.7.1.130). Catalysed by tetraacyldisaccharide 4'-kinase: lpxK (LZF87_06935).
(7) 2,3,2'3'-Tetrakis(3-hydroxytetradecanoyl)-D-glucosaminyl-1,6-beta-D-glucosamine 1,4'-bisphosphate <=> 3-Deoxy-D-manno-octulosonyl-lipid IV(A). 2,3,2'3'-Tetrakis(3-hydroxytetradecanoyl)-D-glucosaminyl-1,6-beta-D-glucosamine 1,4'-bisphosphate + CMP-3-deoxy-D-manno-octulosonate <=> 3-Deoxy-D-manno-octulosonyl-lipid IV(A) + CMP (R04658, EC 2.4.99.12). Catalysed by 3-deoxy-D-manno-octulosonic-acid transferase: LZF87_01280.
(8) 3-Deoxy-D-manno-octulosonyl-lipid IV(A) <=> KDO2-lipid IVA. 3-Deoxy-D-manno-octulosonyl-lipid IV(A) + CMP-3-deoxy-D-manno-octulosonate <=> KDO2-lipid IVA + CMP (R05074, EC 2.4.99.13). Catalysed by 3-deoxy-D-manno-octulosonic-acid transferase: LZF87_01280.
(9) KDO2-lipid IVA <=> Lauroyl-KDO2-lipid IV(A). Dodecanoyl-[acyl-carrier protein] + KDO2-lipid IVA <=> Lauroyl-KDO2-lipid IV(A) + Acyl-carrier protein (R05146, EC 2.3.1.241). Catalysed by Kdo2-lipid IVA lauroyltransferase/acyltransferase: LZF87_11250.
(10) Lauroyl-KDO2-lipid IV(A) <=> KDO2-lipid A. Reaction R05075. No gene is listed for this step.

[Lysine biosynthesis, succinyl-DAP pathway, aspartate => lysine (module M00016, partly present)]
(1) L-Aspartate <=> 4-Phospho-L-aspartate. Reaction R00480 (LZF87_02110, thrA), as in step 1 of module M00527.
(2) 4-Phospho-L-aspartate <=> L-Aspartate 4-semialdehyde. Reaction R02291 (LZF87_04295), as in step 2 of module M00527.
(3) L-Aspartate 4-semialdehyde <=> (2S,4S)-4-Hydroxy-2,3,4,5-tetrahydrodipicolinate. Reaction R10147 (dapA), as in step 3 of module M00527.
(4) (2S,4S)-4-Hydroxy-2,3,4,5-tetrahydrodipicolinate <=> 2,3,4,5-Tetrahydrodipicolinate. Reaction R04198 (dapB), as in step 4 of module M00527. Alternatively: Reaction R04199 (dapB), as in step 4 of module M00527.
(5) 2,3,4,5-Tetrahydrodipicolinate <=> N-Succinyl-2-L-amino-6-oxoheptanedioate. Succinyl-CoA + 2,3,4,5-Tetrahydrodipicolinate + H2O <=> CoA + N-Succinyl-2-L-amino-6-oxoheptanedioate (R04365, EC 2.3.1.117). Catalysed by 2,3,4,5-tetrahydropyridine-2,6-dicarboxylate N-succinyltransferase: LZF87_07695.
(6) N-Succinyl-2-L-amino-6-oxoheptanedioate <=> N-Succinyl-LL-2,6-diaminoheptanedioate. N-Succinyl-LL-2,6-diaminoheptanedioate + 2-Oxoglutarate <=> N-Succinyl-2-L-amino-6-oxoheptanedioate + L-Glutamate (R04475, EC 2.6.1.17). Catalysed by acetylornithine/N-succinyldiaminopimelate aminotransferase: LZF87_07765, LZF87_12120.
(7) N-Succinyl-LL-2,6-diaminoheptanedioate <=> LL-2,6-Diaminoheptanedioate. Reaction R02734. No gene is listed for this step.
(8) LL-2,6-Diaminoheptanedioate <=> meso-2,6-Diaminoheptanedioate. Reaction R02735 (dapF), as in step 6 of module M00527.
(9) meso-2,6-Diaminoheptanedioate <=> L-Lysine. Reaction R00451 (lysA), as in step 7 of module M00527.

[Riboflavin biosynthesis, plants and bacteria, GTP => riboflavin/FMN/FAD (module M00125, partly present)]
(1) GTP <=> 2,5-Diamino-6-(5-phospho-D-ribosylamino)pyrimidin-4(3H)-one. GTP + 4 H2O <=> Formate + 2,5-Diamino-6-(5-phospho-D-ribosylamino)pyrimidin-4(3H)-one + 2 Orthophosphate (R00425, EC 3.5.4.25). Catalysed by 3,4-dihydroxy 2-butanone 4-phosphate synthase / GTP cyclohydrolase II: ribB (LZF87_09330).
(2) 2,5-Diamino-6-(5-phospho-D-ribosylamino)pyrimidin-4(3H)-one <=> 5-Amino-6-(5'-phosphoribosylamino)uracil. 2,5-Diamino-6-(5-phospho-D-ribosylamino)pyrimidin-4(3H)-one + H2O <=> 5-Amino-6-(5'-phosphoribosylamino)uracil + Ammonia (R03459, EC 3.5.4.26). Catalysed by diaminohydroxyphosphoribosylaminopyrimidine deaminase / 5-amino-6-(5-phosphoribosylamino)uracil reductase: ribD (LZF87_14685).
(3) 5-Amino-6-(5'-phosphoribosylamino)uracil <=> 5-Amino-6-(5'-phospho-D-ribitylamino)uracil. 5-Amino-6-(5'-phospho-D-ribitylamino)uracil + NADP+ <=> 5-Amino-6-(5'-phosphoribosylamino)uracil + NADPH + H+ (R03458, EC 1.1.1.193). Catalysed by diaminohydroxyphosphoribosylaminopyrimidine deaminase / 5-amino-6-(5-phosphoribosylamino)uracil reductase: ribD.
(4) 5-Amino-6-(5'-phospho-D-ribitylamino)uracil <=> 5-Amino-6-(1-D-ribitylamino)uracil. Reaction R07280. No gene is listed for this step.
(5) New starting compound: D-Ribulose 5-phosphate <=> L-3,4-Dihydroxybutan-2-one 4-phosphate. D-Ribulose 5-phosphate <=> L-3,4-Dihydroxybutan-2-one 4-phosphate + Formate (R07281, EC 4.1.99.12). Catalysed by 3,4-dihydroxy 2-butanone 4-phosphate synthase / GTP cyclohydrolase II: ribB.
(6) 5-Amino-6-(1-D-ribitylamino)uracil + L-3,4-Dihydroxybutan-2-one 4-phosphate <=> 6,7-Dimethyl-8-(D-ribityl)lumazine. 5-Amino-6-(1-D-ribitylamino)uracil + L-3,4-Dihydroxybutan-2-one 4-phosphate <=> 6,7-Dimethyl-8-(D-ribityl)lumazine + 2 H2O + Orthophosphate (R04457, EC 2.5.1.78). Catalysed by 6,7-dimethyl-8-ribityllumazine synthase: ribH (LZF87_07005).
(7) 6,7-Dimethyl-8-(D-ribityl)lumazine <=> Riboflavin. 2 6,7-Dimethyl-8-(D-ribityl)lumazine <=> Riboflavin + 5-Amino-6-(1-D-ribitylamino)uracil (R00066, EC 2.5.1.9). Catalysed by riboflavin synthase: LZF87_04165.
(8) Riboflavin <=> FMN. ATP + Riboflavin <=> ADP + FMN (R00549, EC 2.7.1.26). Catalysed by riboflavin kinase / FMN adenylyltransferase: LZF87_02440.
(9) FMN <=> FAD. ATP + FMN <=> Diphosphate + FAD (R00161, EC 2.7.7.2). Catalysed by riboflavin kinase / FMN adenylyltransferase: LZF87_02440.

[Glycolysis (Embden-Meyerhof pathway), glucose => pyruvate (module M00001, partly present)]
(1) alpha-D-Glucose <=> alpha-D-Glucose 6-phosphate. Reaction R01786 or R02189 or R09085. No gene is listed for this step.
(2) alpha-D-Glucose 6-phosphate <=> D-Fructose 6-phosphate (R13199, EC 5.3.1.9). Catalysed by glucose-6-phosphate isomerase: pgi (LZF87_02645).
(3) D-Fructose 6-phosphate <=> D-Fructose 1,6-bisphosphate. ATP + D-Fructose 6-phosphate <=> ADP + D-Fructose 1,6-bisphosphate (R00756, EC 2.7.1.11). Catalysed by 6-phosphofructokinase 1: pfkA (LZF87_10080).
(4) D-Fructose 1,6-bisphosphate <=> Glycerone phosphate + D-Glyceraldehyde 3-phosphate. Reaction R01068 (fbaA), as in step 5 of module M00165.
(5) Glycerone phosphate <=> D-Glyceraldehyde 3-phosphate. Reaction R01015 (tpiA), as in step 4 of module M00165.
(6) D-Glyceraldehyde 3-phosphate <=> 3-Phospho-D-glyceroyl phosphate. Reaction R01061 (LZF87_00050, gap), as in step 3 of module M00165.
(7) 3-Phospho-D-glyceroyl phosphate <=> 3-Phospho-D-glycerate. Reaction R01512 (LZF87_03120), as in step 2 of module M00165.
(8) 3-Phospho-D-glycerate <=> 2-Phospho-D-glycerate. Reaction R01518. No gene is listed for this step.
(9) 2-Phospho-D-glycerate <=> Phosphoenolpyruvate. 2-Phospho-D-glycerate <=> Phosphoenolpyruvate + H2O (R00658, EC 4.2.1.11). Catalysed by enolase 1/2/3: eno (LZF87_06340).
(10) Phosphoenolpyruvate <=> Pyruvate. ATP + Pyruvate <=> ADP + Phosphoenolpyruvate (R00200, EC 2.7.1.40). Catalysed by pyruvate kinase: pyk (LZF87_03985).

[Menaquinone biosynthesis, chorismate (+ polyprenyl-PP) => menaquinol (module M00116, partly present)]
(1) Chorismate <=> Isochorismate (R01717, EC 5.4.4.2). Catalysed by isochorismate synthase: LZF87_08495.
(2) Isochorismate <=> 2-Succinyl-5-enolpyruvyl-6-hydroxy-3-cyclohexene-1-carboxylate. Isochorismate + 2-Oxoglutarate <=> 2-Succinyl-5-enolpyruvyl-6-hydroxy-3-cyclohexene-1-carboxylate + CO2 (R08165, EC 2.2.1.9). Catalysed by 2-succinyl-5-enolpyruvyl-6-hydroxy-3-cyclohexene-1-carboxylate synthase: menD (LZF87_13205).
(3) 2-Succinyl-5-enolpyruvyl-6-hydroxy-3-cyclohexene-1-carboxylate <=> (1R,6R)-6-Hydroxy-2-succinylcyclohexa-2,4-diene-1-carboxylate. Reaction R08166. No gene is listed for this step.
(4) (1R,6R)-6-Hydroxy-2-succinylcyclohexa-2,4-diene-1-carboxylate <=> 2-Succinylbenzoate. 2-Succinylbenzoate + H2O <=> (1R,6R)-6-Hydroxy-2-succinylcyclohexa-2,4-diene-1-carboxylate (R04031, EC 4.2.1.113). Catalysed by o-succinylbenzoate synthase: LZF87_13145.
(5) 2-Succinylbenzoate <=> 2-Succinylbenzoyl-CoA. ATP + 2-Succinylbenzoate + CoA <=> AMP + Diphosphate + 2-Succinylbenzoyl-CoA (R04030, EC 6.2.1.26). Catalysed by o-succinylbenzoate---CoA ligase: LZF87_09660.
(6) 2-Succinylbenzoyl-CoA <=> 1,4-Dihydroxy-2-naphthoyl-CoA. 2-Succinylbenzoyl-CoA <=> 1,4-Dihydroxy-2-naphthoyl-CoA + H2O (R07263, EC 4.1.3.36). Catalysed by naphthoate synthase: LZF87_13170.
(7) 1,4-Dihydroxy-2-naphthoyl-CoA <=> 1,4-Dihydroxy-2-naphthoate. 1,4-Dihydroxy-2-naphthoyl-CoA + H2O <=> 1,4-Dihydroxy-2-naphthoate + CoA (R07262, EC 3.1.2.28). Catalysed by 1,4-dihydroxy-2-naphthoyl-CoA hydrolase: LZF87_08490.
(8) 1,4-Dihydroxy-2-naphthoate + all-trans-Polyprenyl diphosphate <=> Demethylmenaquinol. all-trans-Polyprenyl diphosphate + 1,4-Dihydroxy-2-naphthoate <=> Demethylmenaquinol + Diphosphate + CO2 (R10757, EC 2.5.1.74). Catalysed by 1,4-dihydroxy-2-naphthoate polyprenyltransferase: menA (LZF87_13155).
(9) Demethylmenaquinol <=> Menaquinol. Demethylmenaquinol + S-Adenosyl-L-methionine <=> Menaquinol + S-Adenosyl-L-homocysteine (R09736, EC 2.1.1.163). Catalysed by demethylmenaquinone methyltransferase / 2-methoxy-6-polyprenyl-1,4-benzoquinol methylase: ubiE (LZF87_05310).

[Phenylacetate degradation, phenylaxetate => acetyl-CoA/succinyl-CoA (module M00878, partly present)]
(1) Phenylacetic acid <=> Phenylacetyl-CoA. ATP + Phenylacetic acid + CoA <=> AMP + Diphosphate + Phenylacetyl-CoA (R02539, EC 6.2.1.30). Catalysed by phenylacetate-CoA ligase: LZF87_02140.
